iCN718 strain model 470.1288: Peptidoglycan biosynthesis
Organism: Acinetobacter baumannii strain 470.1288
11 reactions and 9 genes.

1. UDP-N-acetylmuramoyl-L-alanine synthetase, EC 6.3.2.8
   L-Alanine + ATP C10H12N5O13P3 + UDP-N-acetylmuramate => ADP C10H12N5O10P2 + H+ + Phosphate + UDP-N-acetylmuramoyl-L-alanine  (cytosol)
   Genes: ABAYE0149

2. UDP-N-acetylmuramoyl-L-alanyl-D-glutamate synthetase, EC 6.3.2.9
   ATP C10H12N5O13P3 + D-Glutamate + UDP-N-acetylmuramoyl-L-alanine => ADP C10H12N5O10P2 + H+ + Phosphate + UDP-N-acetylmuramoyl-L-alanyl-D-glutamate  (cytosol)
   Genes: ABAYE3524

3. UDP-N-acetylmuramoyl-L-alanyl-D-glutamyl-meso-2,6-diaminopimelate synthetase, EC 6.3.2.13
   Meso-2,6-Diaminoheptanedioate + ATP C10H12N5O13P3 + UDP-N-acetylmuramoyl-L-alanyl-D-glutamate => ADP C10H12N5O10P2 + H+ + Phosphate + UDP-N-acetylmuramoyl-L-alanyl-D-gamma-glutamyl-meso-2,6-diaminopimelate  (cytosol)
   Genes: ABAYE0283

4. UDP-N-acetylmuramoyl-L-alanyl-D-glutamyl-meso-2,6-diaminopimeloyl-D-alanyl-D-alanine synthetase, EC 6.3.2.10
   D-Alanyl-D-alanine + ATP C10H12N5O13P3 + UDP-N-acetylmuramoyl-L-alanyl-D-gamma-glutamyl-meso-2,6-diaminopimelate => ADP C10H12N5O10P2 + H+ + Phosphate + UDP-N-acetylmuramoyl-L-alanyl-D-glutamyl-meso-2,6-diaminopimeloyl-D-alanyl-D-alanine  (cytosol)
   Genes: ABAYE0284

5. Phospho-N-acetylmuramoyl-pentapeptide-transferase (meso-2,6-diaminopimelate), EC 2.7.8.13
   Undecaprenyl phosphate + UDP-N-acetylmuramoyl-L-alanyl-D-glutamyl-meso-2,6-diaminopimeloyl-D-alanyl-D-alanine => Undecaprenyl-diphospho-N-acetylmuramoyl-L-alanyl-D-glutamyl-meso-2,6-diaminopimeloyl-D-alanyl-D-alanine + UMP C9H11N2O9P  (cytosol)
   Genes: ABAYE0285

6. UDP-N-acetylglucosamine-N-acetylmuramyl-(pentapeptide)pyrophosphoryl-undecaprenol N-acetylglucosamine transferase, EC 2.4.1.227
   UDP-N-acetyl-D-glucosamine + Undecaprenyl-diphospho-N-acetylmuramoyl-L-alanyl-D-glutamyl-meso-2,6-diaminopimeloyl-D-alanyl-D-alanine => H+ + Undecaprenyl-diphospho-N-acetylmuramoyl-(N-acetylglucosamine)-L-ala-D-glu-meso-2,6-diaminopimeloyl-D-ala-D-ala + UDP C9H11N2O12P2  (cytosol)
   Genes: ABAYE0148

7. GLNSP3, EC 6.3.1.2
   ATP C10H12N5O13P3 + Ammonium + Undecaprenyl-diphospho-N-acetylmuramoyl-(N-acetylglucosamine)-L-ala-D-glu-meso-2,6-diaminopimeloyl-D-ala-D-ala => ADP C10H12N5O10P2 + H+ + Phosphate + Undecaprenyl-diphospho-N-acetylmuramoyl-(N-acetylglucosamine)-L-alanyl-D-glutaminyl-meso-2,6-diaminopimeloyl-D-alanyl-D-alanine  (cytosol)
   Genes: ABAYE1126 or ABAYE1425

8. PPEPTIDO
   Undecaprenyl-diphospho-N-acetylmuramoyl-(N-acetylglucosamine)-L-alanyl-D-glutaminyl-meso-2,6-diaminopimeloyl-D-alanyl-D-alanine => Ppeptido + Undecaprenyl diphosphate  (cytosol)

9. PEPTIDO
   D-Alanine [cytosol] + Ppeptido [cytosol] => 0.8 D-Alanine [extracellular space] + 0.9208 Peptido [cytosol]

10. Undecaprenyl-diphosphatase
   H2O + Undecaprenyl diphosphate => H+ + Phosphate + Undecaprenyl phosphate  (cytosol)
   Genes: ABAYE0716

11. LADMA6
   5 Glycine + Undecaprenyl-diphospho-N-acetylmuramoyl-L-alanyl-D-glutamyl-meso-2,6-diaminopimeloyl-D-alanyl-D-alanine => Undecaprenyl-diphospho-N-acetylmuramoyl-(N-acetylglucosamine)-L-alanyl-D-glutaminyl-meso-2,6-diaminopimeloyl-D-alanyl-D-alanine  (cytosol)